One subsystem of Enterobacter_3 (cgj-tang/MAMBO_MCMC_run), a genome-scale metabolic model of Enterobacter sp. 638: 10 reactions and 14 genes.
The model file names no subsystems; reactions are grouped by the subsystem or pathway that their identifiers have in BiGG, VMH, KEGG or MetaCyc, so a group may be only a fragment of its pathway.

reaction | equation | compartment | EC | gene rule | PMID
(S)-2-Methyl-3-oxopropanoyl-CoA:pyruvate carboxyltransferase | Pyruvate + D-methylmalonyl-CoA ⇌ Oxaloacetate + Propionyl-CoA | cytosol_0 | 2.1.3.1 | fig|399742.10.peg.575 | -
Malonyl CoA pyruvate carboxytransferase | Pyruvate + Malonyl-CoA ⇌ Acetyl-CoA + Oxaloacetate | cytosol_0 | 2.1.3.1 | fig|399742.10.peg.575 | -
propanoyl CoA oxaloacetate C propanoyltransferase thioester hydrolysing 1 carboxyethyl forming | H2O + Oxaloacetate + Propionyl-CoA → CoA + H+ + 2-Methylcitrate | cytosol_0 | 2.3.3.5, 4.1.3.31 | fig|399742.10.peg.346 | -
propanoyl CoA formate C propanoyltransferase | CoA + 2-Oxobutyrate ⇌ Formate + Propionyl-CoA | cytosol_0 | 2.3.1.-, 2.3.1.54 | ((fig|399742.10.peg.1454) or (fig|399742.10.peg.3720) or (fig|399742.10.peg.1558)) or (fig|399742.10.peg.3720) | -
propanoyl CoA phosphate propanoyltransferase | Phosphate + Propionyl-CoA ⇌ CoA + Propionyl phosphate | cytosol_0 | 2.3.1.-, 2.3.1.222, 2.3.1.8 | fig|399742.10.peg.2991 | -
ATP propanoate phosphotransferase | ATP + Propionate ⇌ ADP + Propionyl phosphate | cytosol_0 | 2.7.2.1, 2.7.2.15 | ((fig|399742.10.peg.3721) or (fig|399742.10.peg.2990)) or (fig|399742.10.peg.3721) or (fig|399742.10.peg.3721) | -
3 oxopropanoate NADP oxidoreductase CoA malonylating | NADP + CoA + 3-Oxopropanoate ⇌ NADPH + H+ + Malonyl-CoA | cytosol_0 | 1.2.1.-, 1.2.1.18, 1.2.1.75 | fig|399742.10.peg.4003 | -
glycerone phosphate phosphate lyase methylglyoxal forming | Glycerone-phosphate → Phosphate + 2-Oxopropanal | cytosol_0 | 4.2.3.3 | fig|399742.10.peg.1613 | -
(2S,3R)-3-Hydroxybutane-1,2,3-tricarboxylate hydro-lyase | Methylisocitrate ⇌ H2O + cis-2-Methylaconitate | cytosol_0 | 4.2.1.99 | (fig|399742.10.peg.797) or (fig|399742.10.peg.2345) | -
2-Hydroxybutyrate:NAD+ oxidoreductase | NAD + 2-Hydroxybutyrate ⇌ NADH + H+ + 2-Oxobutyrate | cytosol_0 | 1.1.1.27 | (fig|399742.10.peg.253) or (fig|399742.10.peg.2150) | -

Genes: fig|399742.10.peg.575, fig|399742.10.peg.346, fig|399742.10.peg.1454, fig|399742.10.peg.3720, fig|399742.10.peg.1558, fig|399742.10.peg.4003, fig|399742.10.peg.1613, fig|399742.10.peg.2991, fig|399742.10.peg.3721, fig|399742.10.peg.2990, fig|399742.10.peg.797, fig|399742.10.peg.2345, fig|399742.10.peg.253, fig|399742.10.peg.2150

Subsystem: Propanoate metabolism